One subsystem of 2702.173 (emmamglass/bacterialvaginosis_interactions), a genome-scale metabolic model of Gardnerella vaginalis: 4 reactions and 4 genes.
The model file names no subsystems; reactions are grouped by the subsystem or pathway that their identifiers have in BiGG, VMH, KEGG or MetaCyc, so a group may be only a fragment of its pathway.
The model names genes by KEGG entries, such as gva:HMPREF0424_0114. These are probably homologs, not this organism's own genes.

reaction | equation | compartment | EC | gene rule | PMID
D-Fructose 1-phosphate D-glyceraldehyde-3-phosphate-lyase | D-fructose-1-phosphate <-> D-Glyceraldehyde + Glycerone-phosphate | cytosol | 4.1.2.13 | gva:HMPREF0424_0114 | -
D-Mannose 6-phosphate 1,6-phosphomutase | D-Mannose1-phosphate <-> D-mannose-6-phosphate | cytosol | 5.4.2.8 | fsl:EJO69_03760 | -
ATP:D-fructose 6-phosphotransferase | ATP + D-Fructose <-> ADP + H+ + 6-O-phosphonato-beta-D-fructofuranose | cytosol | 2.7.1.1, 2.7.1.4 | gva:HMPREF0424_0462 | -
Protein-N(pai)-phosphohistidine:sugar N(pai)-phosphotransferase | D-Mannitol + Protein N-pros-phosphohistidine <-> 1-O-phosphonato-D-mannitol + Protein histidine | cytosol | 2.7.1.69 | dat:HRM2_08670 | -

Genes: gva:HMPREF0424_0114, fsl:EJO69_03760, gva:HMPREF0424_0462, dat:HRM2_08670

Subsystem: Fructose and mannose metabolism